Cardiolipin Biosynthesis CL(i-12:0/i-12:0/16:0/i-17:0) (SMP0375902)

Organism: Homo sapiens
Category: Metabolite Pathway / Metabolic

Summary
Cardiolipin (CL) is an important component of the inner mitochondrial membrane where it constitutes about 20% of the total lipid composition. It is essential for the optimal function of numerous enzymes that are involved in mitochondrial energy metabolism (Wikipedia). Cardiolipin biosynthesis occurs mainly in the mitochondria, but there also exists an alternative synthesis route for CDP-diacylglycerol that takes place in the endoplasmic reticulum. This second route may supplement this pathway. All membrane-localized enzymes are coloured dark green in the image. First, dihydroxyacetone phosphate (or glycerone phosphate) from glycolysis is used by the cytosolic enzyme glycerol-3-phosphate dehydrogenase [NAD(+)] to synthesize sn-glycerol 3-phosphate. Second, the mitochondrial outer membrane enzyme glycerol-3-phosphate acyltransferase esterifies an acyl-group to the sn-1 position of sn-glycerol 3-phosphate to form 1-acyl-sn-glycerol 3-phosphate (lysophosphatidic acid or LPA). Third, the enzyme 1-acyl-sn-glycerol-3-phosphate acyltransferase converts LPA into phosphatidic acid (PA or 1,2-diacyl-sn-glycerol 3-phosphate) by esterifying an acyl-group to the sn-2 position of the glycerol backbone. PA is then transferred to the inner mitochondrial membrane to continue cardiolipin synthesis. Fourth, magnesium-dependent phosphatidate cytidylyltransferase catalyzes the conversion of PA into CDP-diacylglycerol. Fifth, CDP-diacylglycerol--glycerol-3-phosphate 3-phosphatidyltransferase synthesizes phosphatidylglycerophosphate (PGP). Sixth, phosphatidylglycerophosphatase and protein-tyrosine phosphatase dephosphorylates PGP to form phosphatidylglycerol (PG). Last, cardiolipin synthase catalyzes the synthesis of cardiolipin by transferring a phosphatidyl group from a second CDP-diacylglycerol to PG. It requires a divalent metal cation cofactor.

Reactions among these elements
1. Dihydroxyacetone phosphate + NADH => Glycerol 3-phosphate + NAD; catalyst: Glycerol-3-phosphate dehydrogenase [NAD(+)], cytoplasmic (GPD1)
2. Isododecanoyl-CoA + Glycerol 3-phosphate => Coenzyme A + LysoPA(i-12:0/0:0); catalyst: Glycerol-3-phosphate acyltransferase (GPAM)
3. LysoPA(i-12:0/0:0) + Isododecanoyl-CoA => PA(i-12:0/i-12:0) + Coenzyme A; catalyst: 1-Acyl-sn-glycerol-3-phosphate acyltransferase epsilon (AGPAT5)
4. Cytidine triphosphate + PA(i-12:0/i-12:0) => Pyrophosphate + CDP-DG(i-12:0/i-12:0); catalyst: Phosphatidate cytidylyltransferase 2 (CDS2)
5. CDP-DG(i-12:0/i-12:0) + Glycerol 3-phosphate => PGP(i-12:0/i-12:0) + Cytidine monophosphate; catalyst: CDP-diacylglycerol--glycerol-3-phosphate 3-phosphatidyltransferase, mitochondrial (PGS1)

Proteins
Glycerol-3-phosphate dehydrogenase [NAD(+)], cytoplasmic (GPD1, P21695); 1-Acyl-sn-glycerol-3-phosphate acyltransferase epsilon (AGPAT5, Q9NUQ2); Phosphatidate cytidylyltransferase 2 (CDS2, O95674); CDP-diacylglycerol--glycerol-3-phosphate 3-phosphatidyltransferase, mitochondrial (PGS1, Q32NB8); Phosphatidylglycerophosphatase and protein-tyrosine phosphatase 1 (PTPMT1, Q8WUK0); Cardiolipin synthase (CRLS1, Q9UJA2); Glycerol-3-phosphate acyltransferase

Genes in the diagram
GPAM

Metabolites
CDP-DG(i-12:0/i-12:0); Coenzyme A; Cytidine monophosphate; Cytidine triphosphate; Dihydroxyacetone phosphate; Glycerol 3-phosphate; Hydrogen Ion; Isododecanoyl-CoA; LysoPA(i-12:0/0:0); NAD; NADH; PA(i-12:0/i-12:0); PG(16:0/16:0); PGP(i-12:0/i-12:0); Phosphate; Pyrophosphate; Water

References
PMID 16678169, PMID 21173190, PMID 22409430, PMID 16460752, PMID 24549054, PMID 7772607, PMID 14702039, PMID 17974005